Steroid degradation in Streptococcus pyogenes serotype M2 (strain MGAS10270)
Subsystem of Path2Models BMID000000140927, a genome-scale metabolic model of Streptococcus pyogenes serotype M2 (strain MGAS10270). It holds 6 reactions.
The model assigns no subsystems; reactions are grouped by the KEGG pathway of their KEGG reaction, so a group may be only a fragment of its pathway. Arrows are two-way because the pipeline did not curate directions.

- H2O + 3-Hydroxy-5,9,17-trioxo-4,5:9,10-disecoandrosta-1(10),2-dien-4-oate ⇌ H(+) + 2-Hydroxy-cis-hex-2,4-dienoate + 9,17-dioxo-1,2,3,4,10,19-hexanorandrostan-5-oate in the intracellular. 4,5:9,10-diseco-3-hydroxy-5,9,17-trioxoandrosta-1(10),2-diene-4-oate hydrolase ( (2Z,4Z)-2-hydroxyhexa-2,4-dienoate-forming) (EC 3.7.1.17), no gene assigned. KEGG R09883.
- H(+) + 3-Hydroxy-5,9,17-trioxo-4,5:9,10-disecoandrosta-1(10),2-dien-4-oate ⇌ 3,4-dihydroxy-9,10-secoandrosta-1,3,5(10)-triene-9,17-dione + dioxygen in the intracellular. 3,4-Dihydroxy-9,10-secoandrosta-1,3,5(10)-triene-9,17-dione:oxygen 4,5-oxidoreductase (decyclizing) (EC 1.13.11.25), no gene assigned. KEGG R04597.
- H(+) + H2O + 3,4-dihydroxy-9,10-secoandrosta-1,3,5(10)-triene-9,17-dione + flavin mononucleotide ⇌ FMNH2 + dioxygen + 3-hydroxy-9,10-secoandrosta-1,3,5(10)-triene-9,17-dione in the intracellular. 3-hydroxy-9,10-secoandrosta-1,3,5(10)-triene-9,17-dione,FMNH2:oxygen oxidoreductase (EC 1.14.14.12), no gene assigned. KEGG R09819.
- 3-hydroxy-9,10-secoandrosta-1,3,5(10)-triene-9,17-dione ⇌ 9alpha-hydroxyandrosta-1,4-diene-3,17-dione in the intracellular. R09885, no gene assigned. KEGG R09885.
- H2O + 9alpha-hydroxyandrosta-1,4-diene-3,17-dione + NAD(+) ⇌ H(+) + NADH(2-) + androsta-1,4-diene-3,17-dione + dioxygen in the intracellular. androsta-1,4-diene-3,17-dione,NADH:oxygen oxidoreductase (9alpha-hydroxylating) (EC 1.14.13.142), no gene assigned. KEGG R09860.
- androstenedione + an oxidized electron acceptor ⇌ AH2 + androsta-1,4-diene-3,17-dione in the intracellular. androstenedione:acceptor Delta1-oxidoreductase (EC 1.3.99.4), no gene assigned. KEGG R09884.